Pathway: Glycolysis / Gluconeogenesis - Riemerella anatipestifer RA-CH-1
KEGG pathway rag00010
Organism: Riemerella anatipestifer RA-CH-1 (Prokaryotes > Bacteria > Bacteroidota > Riemerella)
Genes are placed on KEGG's reference pathway by orthology. The organism may not use every step.
Class: Metabolism > Carbohydrate metabolism

[Glycolysis (Embden-Meyerhof pathway), glucose => pyruvate (module M00001, complete in this genome)]
1. alpha-D-Glucose => alpha-D-Glucose 6-phosphate. ATP + alpha-D-Glucose <=> ADP + alpha-D-Glucose 6-phosphate (R01786, EC 2.7.1.2). Catalysed by glucokinase: B739_0320; glucokinase: B739_0535.
2. alpha-D-Glucose 6-phosphate <=> D-Fructose 6-phosphate (R13199, EC 5.3.1.9). Catalysed by glucose-6-phosphate isomerase: B739_1120.
3. D-Fructose 6-phosphate => D-Fructose 1,6-bisphosphate. ATP + D-Fructose 6-phosphate <=> ADP + D-Fructose 1,6-bisphosphate (R00756, EC 2.7.1.11). Catalysed by 6-phosphofructokinase 1: B739_1344.
4. D-Fructose 1,6-bisphosphate <=> Glycerone phosphate + D-Glyceraldehyde 3-phosphate (R01068, EC 4.1.2.13). Catalysed by fructose-bisphosphate aldolase, class II: B739_0956.
5. Glycerone phosphate <=> D-Glyceraldehyde 3-phosphate. D-Glyceraldehyde 3-phosphate <=> Glycerone phosphate (R01015, EC 5.3.1.1). Catalysed by triosephosphate isomerase (TIM): B739_1823.
6. D-Glyceraldehyde 3-phosphate <=> 3-Phospho-D-glyceroyl phosphate. D-Glyceraldehyde 3-phosphate + Orthophosphate + NAD+ <=> 3-Phospho-D-glyceroyl phosphate + NADH + H+ (R01061, EC 1.2.1.12). Catalysed by glyceraldehyde 3-phosphate dehydrogenase (phosphorylating): B739_1345.
7. 3-Phospho-D-glyceroyl phosphate <=> 3-Phospho-D-glycerate. ATP + 3-Phospho-D-glycerate <=> ADP + 3-Phospho-D-glyceroyl phosphate (R01512, EC 2.7.2.3). Catalysed by phosphoglycerate kinase: B739_0797.
8. 3-Phospho-D-glycerate <=> 2-Phospho-D-glycerate. 2-Phospho-D-glycerate <=> 3-Phospho-D-glycerate (R01518, EC 5.4.2.12). Catalysed by 2,3-bisphosphoglycerate-independent phosphoglycerate mutase: B739_1910.
9. 2-Phospho-D-glycerate <=> Phosphoenolpyruvate. 2-Phospho-D-glycerate <=> Phosphoenolpyruvate + H2O (R00658, EC 4.2.1.11). Catalysed by enolase 1/2/3: B739_0997.
10. Phosphoenolpyruvate => Pyruvate. ATP + Pyruvate <=> ADP + Phosphoenolpyruvate (R00200, EC 2.7.1.40). Catalysed by pyruvate kinase: B739_0914.

[Gluconeogenesis, oxaloacetate => fructose-6P (module M00003, complete in this genome)]
1. Oxaloacetate => Phosphoenolpyruvate. ATP + Oxaloacetate <=> ADP + Phosphoenolpyruvate + CO2 (R00341, EC 4.1.1.49). Catalysed by phosphoenolpyruvate carboxykinase (ATP): B739_0784.
2. Phosphoenolpyruvate <=> 2-Phospho-D-glycerate. Reaction R00658 (B739_0997), as in step 9 of module M00001.
3. 2-Phospho-D-glycerate <=> 3-Phospho-D-glycerate. Reaction R01518 (B739_1910), as in step 8 of module M00001.
4. 3-Phospho-D-glycerate <=> 3-Phospho-D-glyceroyl phosphate. Reaction R01512 (B739_0797), as in step 7 of module M00001.
5. 3-Phospho-D-glyceroyl phosphate <=> D-Glyceraldehyde 3-phosphate. Reaction R01061 (B739_1345), as in step 6 of module M00001.
6. D-Glyceraldehyde 3-phosphate <=> Glycerone phosphate. Reaction R01015 (B739_1823), as in step 5 of module M00001.
7. Glycerone phosphate + D-Glyceraldehyde 3-phosphate <=> D-Fructose 1,6-bisphosphate. Reaction R01068 (B739_0956), as in step 4 of module M00001.
8. D-Fructose 1,6-bisphosphate => D-Fructose 6-phosphate. D-Fructose 1,6-bisphosphate + H2O <=> D-Fructose 6-phosphate + Orthophosphate (R00762, EC 3.1.3.11). Catalysed by fructose-1,6-bisphosphatase I: B739_1318.

[Pyruvate oxidation, pyruvate => acetyl-CoA (module M00307, complete in this genome)]
1. Pyruvate + Thiamin diphosphate => 2-(alpha-Hydroxyethyl)thiamine diphosphate. Pyruvate + Thiamin diphosphate <=> 2-(alpha-Hydroxyethyl)thiamine diphosphate + CO2 (R00014, EC 1.2.4.1). Catalysed by pyruvate dehydrogenase E1 component subunit alpha: B739_0109; pyruvate dehydrogenase E1 component subunit beta: B739_1350.
2. 2-(alpha-Hydroxyethyl)thiamine diphosphate + Enzyme N6-(lipoyl)lysine <=> [Dihydrolipoyllysine-residue acetyltransferase] S-acetyldihydrolipoyllysine + Thiamin diphosphate (R03270, EC 1.2.4.1). Catalysed by pyruvate dehydrogenase E1 component subunit alpha: B739_0109; pyruvate dehydrogenase E1 component subunit beta: B739_1350.
3. [Dihydrolipoyllysine-residue acetyltransferase] S-acetyldihydrolipoyllysine <=> Acetyl-CoA + Enzyme N6-(dihydrolipoyl)lysine. Acetyl-CoA + Enzyme N6-(dihydrolipoyl)lysine <=> CoA + [Dihydrolipoyllysine-residue acetyltransferase] S-acetyldihydrolipoyllysine (R02569, EC 2.3.1.12). Catalysed by pyruvate dehydrogenase E2 component (dihydrolipoyllysine-residue acetyltransferase): B739_0110.
* Alternative to steps 1-3: Pyruvate => Acetyl-CoA. Pyruvate + CoA + NAD+ <=> Acetyl-CoA + CO2 + NADH + H+ (R00209, EC 1.2.1.104). Catalysed by pyruvate dehydrogenase E1 component subunit alpha: B739_0109; pyruvate dehydrogenase E1 component subunit beta: B739_1350; dihydrolipoyl dehydrogenase: B739_1540, B739_1214; pyruvate dehydrogenase E2 component (dihydrolipoyllysine-residue acetyltransferase): B739_0110.
4. Enzyme N6-(dihydrolipoyl)lysine <=> Enzyme N6-(lipoyl)lysine. Enzyme N6-(dihydrolipoyl)lysine + NAD+ <=> Enzyme N6-(lipoyl)lysine + NADH + H+ (R07618, EC 1.8.1.4). Catalysed by dihydrolipoyl dehydrogenase: B739_1540, B739_1214.

[Further reactions]
* beta-D-Glucose => beta-D-Glucose 6-phosphate. ATP + beta-D-Glucose <=> ADP + beta-D-Glucose 6-phosphate (R01600, EC 2.7.1.2). Catalysed by glucokinase: B739_0320; glucokinase: B739_0535.
* alpha-D-Glucose 6-phosphate <=> beta-D-Glucose 6-phosphate (R02739, EC 5.3.1.9). Catalysed by glucose-6-phosphate isomerase: B739_1120.
* alpha-D-Glucose 6-phosphate <=> beta-D-Fructose 6-phosphate (R02740, EC 5.3.1.9). Catalysed by glucose-6-phosphate isomerase: B739_1120.
* Acetate => Acetyl-CoA. ATP + Acetate + CoA <=> AMP + Diphosphate + Acetyl-CoA (R00235, EC 6.2.1.1). Catalysed by acetyl-CoA synthetase: B739_1769.
* Acetaldehyde <=> Acetate. Acetaldehyde + NAD+ + H2O <=> Acetate + NADH + H+ (R00710, EC 1.2.1.3). Catalysed by aldehyde dehydrogenase (NAD+): B739_0855.
* D-Glucose 1-phosphate <=> alpha-D-Glucose 6-phosphate (R00959, EC 5.4.2.2). Catalysed by phosphoglucomutase: B739_1196.

[Modules complete in this genome]
* Glycolysis, core module involving three-carbon compounds (M00002)
* Gluconeogenesis, oxaloacetate => fructose-6P (M00003)
* Glycolysis (Embden-Meyerhof pathway), glucose => pyruvate (M00001)
* Pyruvate oxidation, pyruvate => acetyl-CoA (M00307)
